One subsystem of AGORA2 Streptococcus mutans 8ID3, a genome-scale metabolic model of Streptococcus mutans 8ID3, version 2.01: 4 reactions and 3 genes.

1. Dimethylallyltranstransferase, EC 2.5.1.1
   Dimethylallyl diphosphate + Isopentenyl diphosphate => Geranyl diphosphate + Diphosphate  (cytosol)
   Genes: SMU10_RS08670 and unknown genes

2. Geranyltranstransferase, EC 2.5.1.10
   Geranyl diphosphate + Isopentenyl diphosphate => Farnesyl diphosphate + Diphosphate  (cytosol)
   Genes: unknown genes and SMU10_RS08670 and unknown gene) or SMU10_RS08670

3. Farnesyltranstransferase (Trans, Trans, Cis-Geranylgeranyl Diphosphate-Generating), EC 2.5.1.-
   Farnesyl diphosphate + Isopentenyl diphosphate => Diphosphate + trans,trans,cis-Geranylgeranyl diphosphate  (cytosol)
   Genes: SMU10_RS07005

4. Squalene epoxidase (nad[c])
   H+ + NADH + O2 + squalene => (S)-2,3-epoxysqualene + H2O + NAD+  (cytosol)
   Genes: WP_002263434.1

Genes: SMU10_RS08670, SMU10_RS07005, WP_002263434.1

Subsystem: Cholesterol metabolism